Pyrimidine metabolism in Methanosphaera stadtmanae (strain ATCC 43021 / DSM 3091 / JCM 11832 / MCB-3)
Subsystem of Path2Models BMID000000141268, a genome-scale metabolic model of Methanosphaera stadtmanae (strain ATCC 43021 / DSM 3091 / JCM 11832 / MCB-3). It holds 44 reactions and 58 genes.
The model assigns no subsystems; reactions are grouped by the KEGG pathway of their KEGG reaction, so a group may be only a fragment of its pathway. Arrows are two-way because the pipeline did not curate directions.

reaction | equation | compartment | EC | gene rule | PMID
ATP:UMP phosphotransferase | UDP + ADP ⇌ ATP + UMP(2-) | intracellular | 2.7.4.14, 2.7.4.22, 2.7.4.25, 2.7.4.4 | pyrH [Msp_1362] or cmk [Msp_0881] or MetaCyc_GJEZ_881_MONOMER | -
Uridine 5'-monophosphate phosphohydrolase | H2O + UMP(2-) ⇌ uridine + phosphate | intracellular | 3.1.3.1, 3.1.3.2, 3.1.3.25, 3.1.3.31, 3.1.3.5, 3.1.4.16 | surE [Msp_0020] | -
Cytidine aminohydrolase | H(+) + H2O + cytidine ⇌ NH4(+) + uridine | intracellular | 3.5.4.5 | - | -
CTP aminohydrolase | H(+) + H2O + CTP(3-) ⇌ UTP (3-) + NH4(+) | intracellular | 3.5.4.13 | MSP_RS03035 [Msp_0604] or dcd [Msp_1048] | -
UTP:ammonia ligase (ADP-forming) | 2 H(+) + CTP(3-) + ADP + phosphate ⇌ UTP (3-) + NH4(+) + ATP | intracellular | 6.3.4.2 | pyrG [Msp_0453] | -
dCTP aminohydrolase | H(+) + H2O + dCTP(3-) ⇌ NH4(+) + dUTP(3-) | intracellular | 3.5.4.13, 3.5.4.14 | MSP_RS03035 [Msp_0604] or dcd [Msp_1048] or MetaCyc_GJEZ_604_MONOMER or MetaCyc_GJEZ_1048_MONOMER | -
2'-Deoxyuridine 5'-triphosphate:oxydized-thioredoxin 2'-oxidoreductase | thioredoxin disulfide + H2O + dUTP(3-) ⇌ UTP (3-) + thioredoxin | intracellular | 1.17.4.2 | nrdD [Msp_0254] | -
NADPH:oxidized-thioredoxin oxidoreductase | H(+) + thioredoxin disulfide + NADPH ⇌ thioredoxin + NADP(+) | intracellular | 1.6.4.5, 1.8.1.9 | MSP_RS07025 [Msp_1413] or MetaCyc_GJEZ_1415_MONOMER | -
2'-Deoxyuridine 5'-triphosphate:oxydized-thioredoxin 2'-oxidoreductase | thioredoxin + CTP(3-) ⇌ thioredoxin disulfide + H2O + dCTP(3-) | intracellular | 1.17.4.2 | nrdD [Msp_0254] | -
ATP:dCDP phosphotransferase | H(+) + ATP + dCDP ⇌ dCTP(3-) + ADP | intracellular | 2.7.4.6 | ndk [Msp_0630] or MetaCyc_GJEZ_630_MONOMER | -
Deoxycytidine triphosphate:DNA deoxynucleotidyltransferase (DNA-directed) | diphosphate(3-) + DNA ⇌ dCTP(3-) + DNA | intracellular | 2.7.7.7 | priL [Msp_0084] or polC [Msp_0255] or MSP_RS06360 [Msp_1281] or MSP_RS07505 [Msp_1507] or MSP_RS07890 [Msp_1584] | -
deoxythymidine triphosphate:DNA deoxynucleotidyltransferase (DNA-directed) | diphosphate(3-) + DNA ⇌ dTTP(3-) + DNA | intracellular | 2.7.7.7 | priL [Msp_0084] or polC [Msp_0255] or MSP_RS06360 [Msp_1281] or MSP_RS07505 [Msp_1507] or MSP_RS07890 [Msp_1584] | -
ATP:dTDP phosphotransferase | H(+) + dTDP + ATP ⇌ dTTP(3-) + ADP | intracellular | 2.7.4.6 | ndk [Msp_0630] or MetaCyc_GJEZ_630_MONOMER | -
UTP:RNA uridylyltransferase | diphosphate(3-) + A 3'-phosphopolynucleotide ⇌ UTP (3-) + A 3'-phosphopolynucleotide | intracellular | 2.7.7.48, 2.7.7.52, 2.7.7.6 | spt4 [Msp_0623] or MSP_RS03135 [Msp_0624] or MSP_RS04305 [Msp_0863] or MSP_RS04310 [Msp_0864] or MSP_RS04330 [Msp_0868] or rpoA2 [Msp_1372] or MSP_RS06820 [Msp_1373] or rpoB [Msp_1374] or MSP_RS06830 [Msp_1375] or MSP_RS06835 [Msp_1376] or MSP_RS07650 [Msp_1535] or MSP_RS07690 [Msp_1543] or MSP_RS06220 [Msp_1688] or MSP_RS06160 [Msp_1242] or MSP_RS07640 [Msp_1533] | -
CTP:RNA cytidylyltransferase (DNA-directed) | A 3'-phosphopolynucleotide + CTP(3-) ⇌ diphosphate(3-) + A 3'-phosphopolynucleotide | intracellular | 2.7.7.48, 2.7.7.6 | spt4 [Msp_0623] or MSP_RS03135 [Msp_0624] or MSP_RS04305 [Msp_0863] or MSP_RS04310 [Msp_0864] or MSP_RS04330 [Msp_0868] or rpoA2 [Msp_1372] or MSP_RS06820 [Msp_1373] or rpoB [Msp_1374] or MSP_RS06830 [Msp_1375] or MSP_RS06835 [Msp_1376] or MSP_RS07650 [Msp_1535] or MSP_RS07690 [Msp_1543] or MSP_RS06220 [Msp_1688] or MSP_RS06160 [Msp_1242] or MSP_RS07640 [Msp_1533] | -
Orotidine-5'-phosphate:diphosphate phospho-alpha-D-ribosyl-transferase | orotate + 5-phosphoribosyl diphosphate ⇌ diphosphate(3-) + orotidine 5'-phosphate(3-) | intracellular | 2.4.2.10 | pyrE [Msp_1036] or MSP_RS06620 [Msp_1334] or MetaCyc_GJEZ_1036_MONOMER | -
orotidine-5'-phosphate carboxy-lyase (UMP-forming) | H(+) + orotidine 5'-phosphate(3-) ⇌ CO(2) + UMP(2-) | intracellular | 4.1.1.23 | pyrF [Msp_0397] or MetaCyc_GJEZ_1036_MONOMER | -
Uridine triphosphate pyrophosphohydrolase | H(+) + diphosphate(3-) + UMP(2-) ⇌ UTP (3-) + H2O | intracellular | 3.1.3.31, 3.1.4.1, 3.6.1.19, 3.6.1.23, 3.6.1.8, 3.6.1.9 | MSP_RS00055 [Msp_0011] | -
ATP:UDP phosphotransferase | H(+) + UDP + ATP ⇌ UTP (3-) + ADP | intracellular | 2.7.4.6 | ndk [Msp_0630] or MetaCyc_GJEZ_630_MONOMER | -
UTP:L-glutamine amido-ligase (ADP-forming) | 2 H(+) + CTP(3-) + ADP + L-glutamate + phosphate ⇌ UTP (3-) + H2O + ATP + L-glutamine zwitterion | intracellular | 6.3.4.2 | pyrG [Msp_0453] or MetaCyc_GJEZ_453_MONOMER | -
hydrogen-carbonate:L-glutamine amido-ligase (ADP-forming, carbamate-phosphorylating) | H2O + 2 ATP + L-glutamine zwitterion + bicarbonate ⇌ 2 H(+) + carbamoyl phosphate(2-) + 2 ADP + L-glutamate + phosphate | intracellular | 6.3.5.5 | carB [Msp_1200] or carA [Msp_1201] or MetaCyc_GJEZ_1201_MONOMER | -
carbamoyl-phosphate:L-aspartate carbamoyltransferase | H(+) + N-carbamoyl-L-aspartate(2-) + phosphate ⇌ carbamoyl phosphate(2-) + L-aspartate(1-) | intracellular | 2.1.3.2 | pyrB [Msp_0003] or pyrI [Msp_0521] or MetaCyc_GJEZ_3_MONOMER or MetaCyc_GJEZ_521_MONOMER | -
UMP:diphosphate phospho-alpha-D-ribosyltransferase | uracil + 5-phosphoribosyl diphosphate ⇌ diphosphate(3-) + UMP(2-) | intracellular | 2.4.2.9 | - | -
dUTP nucleotidohydrolase | H2O + dUTP(3-) ⇌ H(+) + diphosphate(3-) + dUMP | intracellular | 3.6.1.19, 3.6.1.23 | MSP_RS00055 [Msp_0011] | -
ATP:dUMP phosphotransferase | dUDP + ADP ⇌ dUMP + ATP | intracellular | 2.7.4.14, 2.7.4.22, 2.7.4.25, 2.7.4.4, 2.7.4.9, 2.7.4.- | tmk [Msp_0357] | -
5,10-Methylenetetrahydrofolate:dUMP C-methyltransferase | (6R)-5,10-methylenetetrahydrofolate + dUMP ⇌ dTMP + dihydrofolate(2-) | intracellular | 2.1.1.45 | MSP_RS06135 [Msp_1237] or MetaCyc_GJEZ_1237_MONOMER | -
ATP:dTMP phosphotransferase | dTDP + ADP ⇌ dTMP + ATP | intracellular | 2.7.4.12, 2.7.4.9 | tmk [Msp_0357] or MetaCyc_GJEZ_357_MONOMER | -
Thymidylate 5'-phosphohydrolase | H2O + dTMP ⇌ thymidine + phosphate | intracellular | 3.1.3.35, 3.1.3.5 | surE [Msp_0020] | -
GTP:uridine 5'-phosphotransferase | H(+) + uridine + GTP ⇌ H(+) + GDP(2-) + UMP(2-) | intracellular | 2.7.1.48 | - | -
GTP:cytidine 5'-phosphotransferase | H(+) + cytidine + GTP ⇌ H(+) + GDP(2-) + CMP | intracellular | 2.7.1.-, 2.7.1.48 | - | -
ATP:dUDP phosphotransferase | H(+) + ATP + dUDP ⇌ dUTP(3-) + ADP | intracellular | 2.7.4.6 | ndk [Msp_0630] | -
Cytosine aminohydrolase | H(+) + H2O + cytosine ⇌ NH4(+) + uracil | intracellular | 3.5.4.1 | - | -
uracil hydro-lyase (adding D-ribose 5-phosphate;pseudouridine-5'-phosphate-forming) | H2O + pseudouridine 5'-phosphate(2-) ⇌ uracil + D-ribose 5-phosphate | intracellular | 3.2.-.-, 4.2.1.70 | MetaCyc_GJEZ_1544_MONOMER or MetaCyc_GJEZ_221_MONOMER or MetaCyc_GJEZ_873_MONOMER | -
Uridine:phosphate alpha-D-ribosyltransferase | uridine + phosphate ⇌ uracil + alpha-D-ribose 1-phosphate(2-) | intracellular | 2.4.2.2, 2.4.2.3 | - | -
(S)-dihydroorotate:fumarate oxidoreductase | orotate + succinate(2-) ⇌ (S)-dihydroorotate + fumarate(2-) | intracellular | 1.3.98.1 | MSP_RS07065 [Msp_1421] or MetaCyc_GJEZ_1423_MONOMER | -
(S)-dihydroorotate amidohydrolase | H2O + (S)-dihydroorotate ⇌ H(+) + N-carbamoyl-L-aspartate(2-) | intracellular | 3.5.2.3 | MSP_RS01625 [Msp_0323] or MetaCyc_GJEZ_323_MONOMER | -
(S)-dihydroorotate:quinone oxidoreductase | orotate + a quinol ⇌ a quinone + (S)-dihydroorotate | intracellular | 1.3.5.2 | MSP_RS07065 [Msp_1421] | -
(S)-dihydroorotate:NAD+ oxidoreductase | H(+) + NADH(2-) + orotate ⇌ (S)-dihydroorotate + NAD(+) | intracellular | 1.3.1.14, 1.3.3.2, 1.3.99.11 | MSP_RS07065 [Msp_1421] | -
ATP:CDP phosphotransferase | H(+) + CDP + ATP ⇌ CTP(3-) + ADP | intracellular | 2.7.4.3, 2.7.4.6 | ndk [Msp_0630] or MetaCyc_GJEZ_630_MONOMER | -
ATP:CMP phosphotransferase | CDP + ADP ⇌ ATP + CMP | intracellular | 2.7.4.14, 2.7.4.25, 2.7.4.3 | cmk [Msp_0881] or MetaCyc_GJEZ_881_MONOMER | -
Cytidine-5'-monophosphate phosphohydrolase | H2O + CMP ⇌ cytidine + phosphate | intracellular | 3.1.3.1, 3.1.3.2, 3.1.3.5 | surE [Msp_0020] | -
ATP:dCMP phosphotransferase | dCDP + ADP ⇌ dCMP(2-) + ATP | intracellular | 2.7.4.14, 2.7.4.25, 2.7.4.- | cmk [Msp_0881] or MetaCyc_GJEZ_881_MONOMER | -
2'-Deoxycytidine 5'-monophosphate phosphohydrolase | H2O + dCMP(2-) ⇌ 2'-deoxycytidine + phosphate | intracellular | 3.1.3.-, 3.1.3.5 | surE [Msp_0020] | -
dCDP nucleotidohydrolase | H2O + dCDP ⇌ H(+) + dCMP(2-) + phosphate | intracellular | 3.6.1.12, 3.6.1.15, 3.6.1.19, 3.6.1.6, 3.6.1.9 | cmk [Msp_0881] | -

Genes: pyrH, cmk, MetaCyc_GJEZ_881_MONOMER, carB, carA, MetaCyc_GJEZ_1201_MONOMER, pyrB, pyrI, MetaCyc_GJEZ_3_MONOMER, MetaCyc_GJEZ_521_MONOMER, MSP_RS01625, MetaCyc_GJEZ_323_MONOMER, MSP_RS07065, MetaCyc_GJEZ_1423_MONOMER, pyrE, MSP_RS06620, MetaCyc_GJEZ_1036_MONOMER, spt4, MSP_RS03135, MSP_RS04305, MSP_RS04310, MSP_RS04330, rpoA2, MSP_RS06820, rpoB, MSP_RS06830, MSP_RS06835, MSP_RS07650, MSP_RS07690, MSP_RS06220, MSP_RS06160, MSP_RS07640, ndk, MetaCyc_GJEZ_630_MONOMER, MSP_RS03035, dcd, pyrG, MetaCyc_GJEZ_453_MONOMER, surE, MSP_RS07025, MetaCyc_GJEZ_1415_MONOMER, nrdD, MetaCyc_GJEZ_604_MONOMER, MetaCyc_GJEZ_1048_MONOMER, priL, polC, MSP_RS06360, MSP_RS07505, MSP_RS07890, tmk, MSP_RS06135, MetaCyc_GJEZ_1237_MONOMER, MetaCyc_GJEZ_357_MONOMER, pyrF, MSP_RS00055, MetaCyc_GJEZ_1544_MONOMER, MetaCyc_GJEZ_221_MONOMER, MetaCyc_GJEZ_873_MONOMER